AGORA2 Bacteroides vulgatus ERR2221259: Transport, periplasmatic (part 1 of 2)
Organism: Bacteroides vulgatus ERR2221259
235 reactions.

- (S)-propane-1,2-diol [extracellular space] <=> (S)-propane-1,2-diol [periplasm]. (S)-propane-1,2-diol diffusion extracellular to periplasm, no gene assigned.
- (S)-propane-1,2-diol [periplasm] <=> (S)-propane-1,2-diol [cytosol]. S-Propane-1,2-diol facilitated transport, periplasmatic, no gene assigned.
- meso-2,6-Diaminoheptanedioate [extracellular space] <=> meso-2,6-Diaminoheptanedioate [periplasm]. meso-2,6-Diaminoheptanedioate diffusion extracellular to periplasm, no gene assigned.
- meso-2,6-Diaminoheptanedioate [periplasm] + ATP [cytosol] + Water [cytosol] => meso-2,6-Diaminoheptanedioate [cytosol] + ADP [cytosol] + proton [cytosol] + hydrogenphosphate [cytosol]. M-diaminopimelic acid ABC transport, periplasmatic, no gene assigned.
- 2-Oxobutanoate [extracellular space] <=> 2-Oxobutanoate [periplasm]. 2-Oxobutanoate diffusion extracellular to periplasm, no gene assigned.
- 2-Oxobutanoate [periplasm] + proton [periplasm] <=> 2-Oxobutanoate [cytosol] + proton [cytosol]. 2-Oxobutanoate transport via proton symport, reversible, periplasmatic, no gene assigned.
- 4-Aminobutanoate [extracellular space] <=> 4-Aminobutanoate [periplasm]. 4-Aminobutanoate diffusion extracellular to periplasm, no gene assigned.
- 4-Aminobutanoate [periplasm] + proton [periplasm] <=> 4-Aminobutanoate [cytosol] + proton [cytosol]. Transport of 4-Aminobutyrate  via Proton Symport, Reversible, periplasmatic, no gene assigned.
- 7-Dehydrochenodeoxycholate [extracellular space] <=> 7-Dehydrochenodeoxycholate [periplasm]. 7-Dehydrochenodeoxycholate diffusion extracellular to periplasm, no gene assigned.
- 3alpha,12alpha-Dihydroxy-7-oxo-5beta-cholanate [extracellular space] <=> 3alpha,12alpha-Dihydroxy-7-oxo-5beta-cholanate [periplasm]. 3alpha,12alpha-Dihydroxy-7-oxo-5beta-cholanate diffusion extracellular to periplasm, no gene assigned.
- 3alpha,12alpha-Dihydroxy-7-oxo-5beta-cholanate [periplasm] + proton [periplasm] <=> 3alpha,12alpha-Dihydroxy-7-oxo-5beta-cholanate [cytosol] + proton [cytosol]. Bile acid transport, 7-Dehydrocholate, periplasmatic, no gene assigned.
- N-acetyl-D-galactosamine [extracellular space] <=> N-acetyl-D-galactosamine [periplasm]. N-acetyl-D-galactosamine diffusion extracellular to periplasm, no gene assigned.
- N-acetyl-D-galactosamine [periplasm] + proton [periplasm] <=> N-acetyl-D-galactosamine [cytosol] + proton [cytosol]. N-acetylgalactosamine reversible transport via proton symport, periplasmatic, no gene assigned.
- N-acetyl-D-glucosamine [extracellular space] <=> N-acetyl-D-glucosamine [periplasm]. N-acetyl-D-glucosamine diffusion extracellular to periplasm, no gene assigned.
- N-acetyl-D-glucosamine [periplasm] + proton [periplasm] <=> N-acetyl-D-glucosamine [cytosol] + proton [cytosol]. acgam[c] transport via proton symport, periplasmatic, no gene assigned.
- N-acetylneuraminate [extracellular space] <=> N-acetylneuraminate [periplasm]. N-acetylneuraminate diffusion extracellular to periplasm, no gene assigned.
- N-acetylneuraminate [periplasm] + ATP [cytosol] + Water [cytosol] => N-acetylneuraminate [cytosol] + ADP [cytosol] + proton [cytosol] + hydrogenphosphate [cytosol]. N-acetylneuraminic acid uptake via ABC transporter, periplasmatic, no gene assigned.
- Acetate [extracellular space] <=> Acetate [periplasm]. acetate diffusion extracellular to periplasm, no gene assigned.
- Acetate [periplasm] <=> Acetate [cytosol]. acetate transporter, periplasmatic, no gene assigned.
- Adenine [extracellular space] <=> Adenine [periplasm]. Adenine diffusion extracellular to periplasm, no gene assigned.
- Adenosine [extracellular space] <=> Adenosine [periplasm]. Adenosine diffusion extracellular to periplasm, no gene assigned.
- Adenosine [periplasm] + proton [periplasm] <=> Adenosine [cytosol] + proton [cytosol]. Adenosine Transport Cnt3, periplasmatic, no gene assigned.
- Adenosylcobalamin [extracellular space] <=> Adenosylcobalamin [periplasm]. Adenosylcobalamin diffusion extracellular to periplasm, no gene assigned.
- Adenosylcobalamin [periplasm] + ATP [cytosol] + Water [cytosol] => Adenosylcobalamin [cytosol] + ADP [cytosol] + proton [cytosol] + hydrogenphosphate [cytosol]. Adenosylcobalamin transport via ABC system, periplasmatic, no gene assigned.
- L-alanine [extracellular space] <=> L-alanine [periplasm]. L-alanine diffusion extracellular to periplasm, no gene assigned.
- L-alanine [periplasm] + proton [periplasm] <=> L-alanine [cytosol] + proton [cytosol]. L-Alanine Reversible Transport via Proton Symport, periplasmatic, no gene assigned.
- Amylopectin, 900 repeat units [extracellular space] <=> Amylopectin, 900 repeat units [periplasm]. Amylopectin, 900 repeat units diffusion extracellular to periplasm, no gene assigned.
- amylose (n=300 repeat units, alpha-1,4-glc) [extracellular space] <=> amylose (n=300 repeat units, alpha-1,4-glc) [periplasm]. amylose (n=300 repeat units, alpha-1,4-glc) diffusion extracellular to periplasm, no gene assigned.
- Arabinoxylan [extracellular space] <=> Arabinoxylan [periplasm]. Arabinoxylan, 30 xyl_D, 18 arab_L, 3 gal, 3 glc_D diffusion extracellular to periplasm, no gene assigned.
- Arabinotriose [extracellular space] <=> Arabinotriose [periplasm]. Arabinotriose diffusion extracellular to periplasm, no gene assigned.
- L-arabinose [extracellular space] <=> L-arabinose [periplasm]. L-arabinose diffusion extracellular to periplasm, no gene assigned.
- L-arabinose [periplasm] + ATP [cytosol] + Water [cytosol] => ADP [cytosol] + L-arabinose [cytosol] + proton [cytosol] + hydrogenphosphate [cytosol]. L-arabinose transport via ABC system, periplasmatic (EC 3.6.3.17), no gene assigned.
- L-arabinose [periplasm] + proton [periplasm] <=> L-arabinose [cytosol] + proton [cytosol]. L-arabinose transport via proton symport, periplasmatic, no gene assigned.
- Arsenobetaine [extracellular space] <=> Arsenobetaine [periplasm]. Arsenobetaine diffusion extracellular to periplasm, no gene assigned.
- Arsenobetaine [periplasm] + ATP [cytosol] + Water [cytosol] => ADP [cytosol] + Arsenobetaine [cytosol] + proton [cytosol] + hydrogenphosphate [cytosol]. arsenobetaine transport in via ABC system, periplasmatic, no gene assigned.
- Benzamide [periplasm] + proton [periplasm] <=> Benzamide [cytosol] + proton [cytosol]. Benzamide transport via proton symport, periplasm, no gene assigned.
- benzoate [cytosol] => benzoate [periplasm]. beta-glucuronidase reaction product export Benzoate, periplasmatic, no gene assigned.
- benzoate [extracellular space] <=> benzoate [periplasm]. benzoate diffusion extracellular to periplasm, no gene assigned.
- chenodeoxycholate [extracellular space] <=> chenodeoxycholate [periplasm]. chenodeoxycholate diffusion extracellular to periplasm, no gene assigned.
- chenodeoxycholate [periplasm] + proton [periplasm] <=> chenodeoxycholate [cytosol] + proton [cytosol]. Bile acid transport, chenodeoxycholate, periplasmatic, no gene assigned.
- calcium(2+) [extracellular space] <=> calcium(2+) [periplasm]. calcium(2+) diffusion extracellular to periplasm (EC 3.6.3.8), no gene assigned.
- calcium(2+) [periplasm] + proton [cytosol] => calcium(2+) [cytosol] + proton [periplasm]. Calcium transport via proton antiport, irreversible, periplasmatic, no gene assigned.
- Cob(I)alamin [extracellular space] <=> Cob(I)alamin [periplasm]. Cob(I)alamin diffusion extracellular to periplasm, no gene assigned.
- ATP [cytosol] + Cob(I)alamin [periplasm] + Water [cytosol] => ADP [cytosol] + Cob(I)alamin [cytosol] + proton [cytosol] + hydrogenphosphate [cytosol]. Cob(1)alamin transport via ABC system, periplasmatic (EC 3.6.3.33), no gene assigned.
- Cob(II)alamin [extracellular space] <=> Cob(II)alamin [periplasm]. Cob(II)alamin diffusion extracellular to periplasm, no gene assigned.
- ATP [cytosol] + Cob(II)alamin [periplasm] + Water [cytosol] => ADP [cytosol] + Cob(II)alamin [cytosol] + proton [cytosol] + hydrogenphosphate [cytosol]. Cob(II)alamin transport via ABC system, periplasmatic, no gene assigned.
- ATP [cytosol] + Cadmium [cytosol] + Water [cytosol] => ADP [cytosol] + Cadmium [periplasm] + proton [cytosol] + hydrogenphosphate [cytosol]. cadmium transport out via ABC system, periplasmatic, no gene assigned.
- Cadmium [extracellular space] <=> Cadmium [periplasm]. Cadmium diffusion extracellular to periplasm, no gene assigned.
- Cholate [extracellular space] <=> Cholate [periplasm]. Cholate diffusion extracellular to periplasm, no gene assigned.
- Cholate [periplasm] + proton [periplasm] <=> Cholate [cytosol] + proton [cytosol]. Bile acid transport, cholate, periplasmatic, no gene assigned.
- Chloride [extracellular space] <=> Chloride [periplasm]. Chloride diffusion extracellular to periplasm, no gene assigned.
- Chloride [periplasm] <=> Chloride [cytosol]. Major Facilitator(MFS) TCDB:2.A.1.14.6, periplasmatic, no gene assigned.
- Carbon dioxide [extracellular space] <=> Carbon dioxide [periplasm]. carbon dioxide diffusion extracellular to periplasm, no gene assigned.
- Carbon dioxide [periplasm] <=> Carbon dioxide [cytosol]. CO2 Transporter via Diffusion, periplasmatic, no gene assigned.
- Co2+ [extracellular space] <=> Co2+ [periplasm]. Co2+ diffusion extracellular to periplasm, no gene assigned.
- Co2+ [cytosol] <=> Co2+ [periplasm]. cobalt transport in/out via permease (no H+), periplasmatic, no gene assigned.
- Core 2 [extracellular space] <=> Core 2 [periplasm]. Core 2 diffusion extracellular to periplasm, no gene assigned.
- Core 3 [extracellular space] <=> Core 3 [periplasm]. Core 3 diffusion extracellular to periplasm, no gene assigned.
- Core 4 [extracellular space] <=> Core 4 [periplasm]. Core 4 diffusion extracellular to periplasm, no gene assigned.
- Core 5 [extracellular space] <=> Core 5 [periplasm]. Core 5 diffusion extracellular to periplasm, no gene assigned.
- Core 6 [extracellular space] <=> Core 6 [periplasm]. Core 6 diffusion extracellular to periplasm, no gene assigned.
- Core 7 [extracellular space] <=> Core 7 [periplasm]. Core 7 diffusion extracellular to periplasm, no gene assigned.
- Core 8 [extracellular space] <=> Core 8 [periplasm]. Core 8 diffusion extracellular to periplasm, no gene assigned.
- chromate [cytosol] + proton [periplasm] <=> chromate [periplasm] + proton [cytosol]. chromate transport out via proton antiport, periplasmatic, no gene assigned.
- chromate [extracellular space] <=> chromate [periplasm]. chromate diffusion extracellular to periplasm, no gene assigned.
- crotonobetaine [extracellular space] <=> crotonobetaine [periplasm]. crotonobetaine diffusion extracellular to periplasm, no gene assigned.
- ATP [cytosol] + crotonobetaine [periplasm] + Water [cytosol] => ADP [cytosol] + crotonobetaine [cytosol] + proton [cytosol] + hydrogenphosphate [cytosol]. Crotono-betaine ABC transport, periplasmatic, no gene assigned.
- Cu2+ [extracellular space] <=> Cu2+ [periplasm]. Cu2+ diffusion extracellular to periplasm, no gene assigned.
- ATP [cytosol] + Cu2+ [periplasm] + Water [cytosol] => ADP [cytosol] + Cu2+ [cytosol] + proton [cytosol] + hydrogenphosphate [cytosol]. Copper transport via ABC system, periplasmatic, no gene assigned.
- ATP [cytosol] + Cu2+ [cytosol] + Water [cytosol] => ADP [cytosol] + Cu2+ [periplasm] + proton [cytosol] + hydrogenphosphate [cytosol]. Copper export via ATPase, periplasmatic, no gene assigned.
- L-cysteine [extracellular space] <=> L-cysteine [periplasm]. L-cysteine diffusion extracellular to periplasm, no gene assigned.
- deoxycholic acid [cytosol] + proton [cytosol] <=> deoxycholic acid [periplasm] + proton [periplasm]. Deoxycholate exporter, periplasmatic, no gene assigned.
- deoxycholic acid [extracellular space] <=> deoxycholic acid [periplasm]. deoxycholic acid diffusion extracellular to periplasm, no gene assigned.
- Dextrin [extracellular space] <=> Dextrin [periplasm]. Dextrin diffusion extracellular to periplasm, no gene assigned.
- ATP [cytosol] + Dextrin [periplasm] + Water [cytosol] => ADP [cytosol] + Dextrin [cytosol] + proton [cytosol] + hydrogenphosphate [cytosol]. Dextrin uptake via ABC transporter, periplasmatic, no gene assigned.
- disialyl-T antigen [extracellular space] <=> disialyl-T antigen [periplasm]. disialyl-T antigen diffusion extracellular to periplasm, no gene assigned.
- F1alpha [extracellular space] <=> F1alpha [periplasm]. F1alpha diffusion extracellular to periplasm, no gene assigned.
- Fe2+ [extracellular space] <=> Fe2+ [periplasm]. Fe2+ diffusion extracellular to periplasm, no gene assigned.
- ATP [cytosol] + Fe2+ [periplasm] + Water [cytosol] => ADP [cytosol] + Fe2+ [cytosol] + proton [cytosol] + hydrogenphosphate [cytosol]. iron (II) transport via ABC system, periplasmatic, no gene assigned.
- Fe3+ [extracellular space] <=> Fe3+ [periplasm]. Fe3+ diffusion extracellular to periplasm, no gene assigned.
- ATP [cytosol] + Fe3+ [periplasm] + Water [cytosol] => ADP [cytosol] + Fe3+ [cytosol] + proton [cytosol] + hydrogenphosphate [cytosol]. iron (III) transport via ABC system, periplasmatic (EC 3.6.3.30), no gene assigned.
- Formate [extracellular space] <=> Formate [periplasm]. Formate diffusion extracellular to periplasm, no gene assigned.
- Formate [periplasm] <=> Formate [cytosol]. formate transport via diffusion, periplasmatic, no gene assigned.
- D-Fructose [extracellular space] <=> D-Fructose [periplasm]. D-Fructose diffusion extracellular to periplasm, no gene assigned.
- D-Fructose [periplasm] + proton [periplasm] <=> D-Fructose [cytosol] + proton [cytosol]. D-fructose transport in via proton symport reversible, periplasmatic, no gene assigned.
- Fumarate [extracellular space] <=> Fumarate [periplasm]. Fumarate diffusion extracellular to periplasm, no gene assigned.
- Fumarate [periplasm] + proton [periplasm] => Fumarate [cytosol] + proton [cytosol]. fumarate irreversible transport via symport, periplasmatic, no gene assigned.
- galactitol [extracellular space] <=> galactitol [periplasm]. galactitol diffusion extracellular to periplasm, no gene assigned.
- galactitol [periplasm] + Phosphoenolpyruvate [cytosol] => Galactitol 1-phosphate [cytosol] + Pyruvate [cytosol]. Galactitol transport via PEP:Pyr PTS, periplasmatic, no gene assigned.
- proton [periplasm] + Pyruvate [periplasm] <=> proton [cytosol] + Pyruvate [cytosol]. Transport of Pyruvate Reversible via Proton Symport, periplasmatic, no gene assigned.
- D-Galacturonate [cytosol] + proton [cytosol] <=> D-Galacturonate [periplasm] + proton [periplasm]. galacturonate transport in via proton symport, periplasmatic, no gene assigned.
- D-Galacturonate [extracellular space] <=> D-Galacturonate [periplasm]. D-Galacturonate diffusion extracellular to periplasm, no gene assigned.
- D-Galactose [extracellular space] <=> D-Galactose [periplasm]. D-Galactose diffusion extracellular to periplasm, no gene assigned.
- ATP [cytosol] + D-Galactose [periplasm] + Water [cytosol] => ADP [cytosol] + D-Galactose [cytosol] + proton [cytosol] + hydrogenphosphate [cytosol]. D-galactose transport via ABC system, periplasmatic (EC 3.6.3.17), no gene assigned.
- D-Galactose [periplasm] + 2 proton [periplasm] <=> D-Galactose [cytosol] + 2 proton [cytosol]. D-Galactose Transport via Proton Symport, periplasmatic, no gene assigned.
- D-Glucosamine [extracellular space] <=> D-Glucosamine [periplasm]. D-Glucosamine diffusion extracellular to periplasm, no gene assigned.
- D-Glucosamine [periplasm] + proton [periplasm] <=> D-Glucosamine [cytosol] + proton [cytosol]. glucosamine transport (proton symport), periplasmatic, no gene assigned.
- gamma-butyrobetaine [extracellular space] <=> gamma-butyrobetaine [periplasm]. gamma-butyrobetaine diffusion extracellular to periplasm, no gene assigned.
- ATP [cytosol] + gamma-butyrobetaine [periplasm] + Water [cytosol] => ADP [cytosol] + gamma-butyrobetaine [cytosol] + proton [cytosol] + hydrogenphosphate [cytosol]. gbbtn[c] ABC transport, periplasmatic, no gene assigned.
- glycolaldehyde [extracellular space] <=> glycolaldehyde [periplasm]. glycolaldehyde diffusion extracellular to periplasm, no gene assigned.
- glycolaldehyde [periplasm] <=> glycolaldehyde [cytosol]. Glycoaldehydye reversible transport, periplasmatic, no gene assigned.
- D-glucuronate [extracellular space] <=> D-glucuronate [periplasm]. D-glucuronate diffusion extracellular to periplasm, no gene assigned.
- D-glucuronate [periplasm] + proton [periplasm] <=> D-glucuronate [cytosol] + proton [cytosol]. glucuronate transport in via proton symport, periplasmatic, no gene assigned.
- D-glucose [extracellular space] <=> D-glucose [periplasm]. D-glucose diffusion extracellular to periplasm, no gene assigned.
- ATP [cytosol] + D-glucose [periplasm] + Water [cytosol] => ADP [cytosol] + D-glucose [cytosol] + proton [cytosol] + hydrogenphosphate [cytosol]. D-glucose transport via ABC system, periplasmatic (EC 3.6.3.17), no gene assigned.
- D-glucose [periplasm] + proton [periplasm] => D-glucose [cytosol] + proton [cytosol]. D-glucose transport in via proton symport, periplasmatic, no gene assigned.
- L-glutamate [extracellular space] <=> L-glutamate [periplasm]. L-glutamate diffusion extracellular to periplasm, no gene assigned.
- L-glutamate [periplasm] + proton [periplasm] <=> L-glutamate [cytosol] + proton [cytosol]. L-glutamate transport via proton symport, reversible, periplasmatic, no gene assigned.
- L-glutamate [periplasm] + Sodium [periplasm] <=> L-glutamate [cytosol] + Sodium [cytosol]. Na+/glutamate symport (reversible), periplasmatic, no gene assigned.
- glycine betaine [extracellular space] <=> glycine betaine [periplasm]. glycine betaine diffusion extracellular to periplasm, no gene assigned.
- ATP [cytosol] + glycine betaine [periplasm] + Water [cytosol] => ADP [cytosol] + glycine betaine [cytosol] + proton [cytosol] + hydrogenphosphate [cytosol]. Glycine betaine transport via ABC system, periplasmatic, no gene assigned.
- Glycerol [extracellular space] <=> Glycerol [periplasm]. Glycerol diffusion extracellular to periplasm, no gene assigned.
- Glycerol [cytosol] <=> Glycerol [periplasm]. Glycerol Transport via Channel, periplasmatic, no gene assigned.
- glycogen, structure 2 (glycogenin-1,6-{7[1,4-Glc], 4[1,4-Glc]}) [extracellular space] <=> glycogen, structure 2 (glycogenin-1,6-{7[1,4-Glc], 4[1,4-Glc]}) [periplasm]. glycogen, structure 2 (glycogenin-1,6-{7[1,4-Glc], 4[1,4-Glc]}) diffusion extracellular to periplasm, no gene assigned.
- glycogen, structure 4 (glycogenin-1,6-{2[1,4-Glc], [1,4-Glc]}) [extracellular space] <=> glycogen, structure 4 (glycogenin-1,6-{2[1,4-Glc], [1,4-Glc]}) [periplasm]. glycogen, structure 4 (glycogenin-1,6-{2[1,4-Glc], [1,4-Glc]}) diffusion extracellular to periplasm, no gene assigned.
- glycogen, structure 5 (glycogenin-2[1,4-Glc]) [extracellular space] <=> glycogen, structure 5 (glycogenin-2[1,4-Glc]) [periplasm]. glycogen, structure 5 (glycogenin-2[1,4-Glc]) diffusion extracellular to periplasm, no gene assigned.
- GlcNAc-alpha-1,4-Core 1 [extracellular space] <=> GlcNAc-alpha-1,4-Core 1 [periplasm]. GlcNAc-alpha-1,4-Core 1 diffusion extracellular to periplasm, no gene assigned.
- GlcNAc-alpha-1,4-Core 2 [extracellular space] <=> GlcNAc-alpha-1,4-Core 2 [periplasm]. GlcNAc-alpha-1,4-Core 2 diffusion extracellular to periplasm, no gene assigned.